ec042 (PaulineGHG/aucomana), a genome-scale metabolic model of an organism or community that the file does not name: subsystems with one or two reactions (part 2 of 7)

PWY66-429
1. acetyl-coenzyme A carboxylase carboxyl transferase beta subunit
   hydrogencarbonate + ATP + acetyl-CoA -> ADP + phosphate + malonyl-CoA + H+  (cytosol)
   Genes: (EC042_3539) or (EC042_2557) or (EC042_0183) or (EC042_3538)
2. malonyl CoA-acyl carrier protein transacylase
   malonyl-CoA + a soluble [acyl-carrier protein] -> CoA + a malonyl-[acp]  (cytosol)
   Genes: EC042_1162

phosphate acquisition
1. periplasmic AppA protein [includes: phosphoanhydrid phosphohydrolase and 4-phytase]
   H2O + a phosphate monoester -> an alcohol + phosphate  (cytosol)
   Genes: (EC042_1065) or (EC042_4424) or (EC042_2938)

N-acetylneuraminate and N-acetylmannosamine degradation II
1. N-acetylneuraminate lyase
   N-acetylneuraminate <-> pyruvate + N-Acetyl-D-mannosamine  (cytosol)
   Genes: EC042_3509 and EC042_4655
2. putative N-acylglucosamine 2-epimerase
   N-Acetyl-D-mannosamine <-> N-Acetyl-D-glucosamine  (cytosol)
   Genes: EC042_4254

L-cysteine biosynthesis I
1. serine acetyltransferase
   L-serine + acetyl-CoA -> O-acetyl-L-serine + CoA  (cytosol)
   Genes: EC042_3917
2. cysteine synthase A
   O-acetyl-L-serine + hydrogen sulfide -> L-cysteine + acetate + H+  (cytosol)
   Genes: (EC042_2630) or (EC042_2623) or (EC042_2718)

alkane biosynthesis I
1. acyl-ACP synthetase
   a long-chain fatty acid + a soluble [acyl-carrier protein] + ATP -> a long-chain fatty acyl-[acyl-carrier protein] + AMP + diphosphate  (cytosol)
   Genes: EC042_3034

fatty acid beta-oxidation (peroxisome, yeast)
1. 2,3,4-saturated fatty acyl-CoA synthetase
   a 2,3,4-saturated fatty acid + CoA + ATP -> a 2,3,4-saturated fatty acyl CoA + diphosphate + AMP  (cytosol)
   Genes: (EC042_2790) or (EC042_1970)
2. 3-ketoacyl-CoA thiolase (fatty oxidation complex beta subunit)
   CoA + a 2,3,4-saturated 3-oxoacyl-CoA -> a 2,3,4-saturated fatty acyl CoA + acetyl-CoA  (cytosol)
   Genes: (EC042_4223) or (EC042_2582) or (EC042_2465)

4-aminobenzoate biosynthesis
1. para-aminobenzoate synthase glutamine amidotransferase component I
   chorismate + L-glutamine <-> 4-amino-4-deoxychorismate + L-glutamate  (cytosol)
   Genes: (EC042_1977) or (EC042_3623) or (EC042_3701)
2. 4-amino-4-deoxychorismate lyase
   4-amino-4-deoxychorismate -> H+ + 4-aminobenzoate + pyruvate  (cytosol)
   Genes: (EC042_1167) or (EC042_1166)

4-aminobenzoate biosynthesis II
1. 4-amino-4-deoxychorismate lyase
   4-amino-4-deoxychorismate -> H+ + 4-aminobenzoate + pyruvate  (cytosol)
   Genes: (EC042_1167) or (EC042_1166)

adenine and adenosine salvage II
1. nonspecific ribonucleoside hydrolase (purine/pyrimidine ribonucleoside hydrolase)
   H2O + adenosine -> D-ribofuranose + adenine  (cytosol)
   Genes: EC042_0032
2. adenine phosphoribosyltransferase
   adenine + 5-phospho-α-D-ribose 1-diphosphate -> AMP + diphosphate  (cytosol)
   Genes: EC042_0507

adenine and adenosine salvage I
1. purine nucleoside phosphorylase
   adenosine + phosphate <-> adenine + α-D-ribose-1-phosphate  (cytosol)
   Genes: EC042_4881
2. adenine phosphoribosyltransferase
   adenine + 5-phospho-α-D-ribose 1-diphosphate -> AMP + diphosphate  (cytosol)
   Genes: EC042_0507

sulfate activation for sulfonation
1. Sulfate adenylyltransferase
   H+ + ATP + sulfate <-> adenosine 5'-phosphosulfate + diphosphate  (cytosol)
   Genes: (EC042_2946) or (EC042_2945)
2. adenosine 5-phosphosulfate kinase
   adenosine 5'-phosphosulfate + ATP -> H+ + 3'-phosphoadenylyl-sulfate + ADP  (cytosol)
   Genes: (EC042_2945) or (EC042_2944)

menaquinol-8 biosynthesis
1. ubiquinone/menaquinone biosynthesis methyltransferase
   S-adenosyl-L-methionine + demethylmenaquinol-8 -> menaquinol-8 + H+ + S-adenosyl-L-homocysteine  (cytosol)
   Genes: (EC042_4213) or (EC042_4303)

adenosine deoxyribonucleotides de novo biosynthesis
1. ADP reductase
   ADP + a reduced thioredoxin -> dADP + an oxidized thioredoxin + H2O  (cytosol)
   Genes: (EC042_2873) or (EC042_2474) or (EC042_2874) or (EC042_2475) or (EC042_2982)
2. ATP:nucleoside-diphosphate phosphatransferase
   dADP + ATP -> dATP + ADP  (cytosol)
   Genes: predicted_LF82_1474_vs_FN554766.1;predicted_SF2564_vs_FN554766.1;predicted_EcHS_A2669_vs_FN554766.1;predicted_c3041_vs_FN554766.1;predicted_ECIAI1_2570_vs_FN554766.1;predicted_UTI89_C2840_vs_FN554766.1

L-arginine degradation III (arginine decarboxylase/agmatinase pathway)
1. biodegradative arginine decarboxylase
   L-arginine + H+ -> agmatine + CO2  (cytosol)
   Genes: (EC042_3147) or (EC042_4483)
2. agmatinase (agmatine ureohydrolase)
   H2O + agmatine -> urea + putrescine  (cytosol)
   Genes: (EC042_3146) or (EC042_3358A)

putrescine biosynthesis I
1. biodegradative arginine decarboxylase
   L-arginine + H+ -> agmatine + CO2  (cytosol)
   Genes: (EC042_3147) or (EC042_4483)
2. agmatinase (agmatine ureohydrolase)
   H2O + agmatine -> urea + putrescine  (cytosol)
   Genes: (EC042_3146) or (EC042_3358A)

L-threonine degradation II
1. 2-amino-3-ketobutyrate coenzyme A ligase
   glycine + acetyl-CoA <-> L-2-amino-3-oxobutanoate + CoA  (cytosol)
   Genes: EC042_3927
2. L-threonine 3-dehydrogenase
   L-threonine + NAD+ -> L-2-amino-3-oxobutanoate + NADH + H+  (cytosol)
   Genes: EC042_3926

PWY-8072
1. alanine racemase, catabolic
   L-alanine <-> D-alanine  (cytosol)
   Genes: (EC042_4421) or (EC042_1239) or (EC042_1790)

ansatrienin biosynthesis
1. alanine racemase, catabolic
   L-alanine <-> D-alanine  (cytosol)
   Genes: (EC042_4421) or (EC042_1239) or (EC042_1790)

L-alanine degradation I
1. alanine racemase, catabolic
   L-alanine <-> D-alanine  (cytosol)
   Genes: (EC042_4421) or (EC042_1239) or (EC042_1790)
2. D-alanine dehydrogenase
   an electron-transfer quinone + H2O + D-alanine -> an electron-transfer quinol + ammonium + pyruvate  (cytosol)
   Genes: EC042_1238

pyruvate fermentation to ethanol II
1. aldehyde-alcohol dehydrogenase [includes: alcohol dehydrogenase; acetaldehyde dehydrogenase [acetylating]]
   ethanol + NAD+ <-> acetaldehyde + NADH + H+  (cytosol)
   Genes: (EC042_1611) or (EC042_1294) or (EC042_3900) or (EC042_2652) or (EC042_0393) or (EC042_0638) or (EC042_3537) or (EC042_0361)
2. Pyruvate carboxy-lyase
   pyruvate + H+ -> acetaldehyde + CO2  (cytosol)
   Genes: EC042_0963

acetaldehyde biosynthesis I
1. aldehyde-alcohol dehydrogenase [includes: alcohol dehydrogenase; acetaldehyde dehydrogenase [acetylating]]
   ethanol + NAD+ <-> acetaldehyde + NADH + H+  (cytosol)
   Genes: (EC042_1611) or (EC042_1294) or (EC042_3900) or (EC042_2652) or (EC042_0393) or (EC042_0638) or (EC042_3537) or (EC042_0361)

trehalose degradation VI (periplasmic)
1. periplasmic trehalase
   α,α-trehalose + H2O -> β-D-glucopyranose + α-D-glucopyranose  (cytosol)
   Genes: (EC042_3814) or (EC042_1253)
2. putative aldose 1-epimerase
   α-D-glucopyranose <-> β-D-glucopyranose  (cytosol)
   Genes: (EC042_0776) or (EC042_4253) or (EC042_2748) or (EC042_1946)

plasmalogen biosynthesis I (aerobic)
1. 1-acyl-glycerone-3-phosphate:long-chain-alcohol O-3-phospho-2-oxopropanyltransferase
   a 1-long-chain acyl-glycerone 3-phosphate + a long-chain fatty alcohol -> a 1-alkyl-glycerone 3-phosphate + a long-chain fatty acid + H+  (cytosol)
   Genes: EC042_2966

allantoin degradation to ureidoglycolate II (ammonia producing)
1. allantoinase
   (S)-(+)-allantoin + H2O -> H+ + allantoate  (cytosol)
   Genes: EC042_0555
2. allantoate amidohydrolase
   2 H+ + allantoate + H2O -> (S)-ureidoglycine + ammonium + CO2  (cytosol)
   Genes: EC042_0559

allantoin degradation to ureidoglycolate I (urea producing)
1. allantoinase
   (S)-(+)-allantoin + H2O -> H+ + allantoate  (cytosol)
   Genes: EC042_0555
2. Allantoate amidinohydrolase
   H2O + allantoate -> (S)-ureidoglycolate + urea  (cytosol)
   Genes: EC042_0559

melibiose degradation
1. alpha-galactosidase
   melibiose + H2O -> Galactose + D-glucopyranose  (cytosol)
   Genes: (EC042_4485) or (EC042_1623)

putrescine degradation IV
1. gamma-aminobutyraldehyde dehydrogenase
   4-aminobutanal + NAD+ + H2O -> 4-aminobutanoate + NADH + 2 H+  (cytosol)
   Genes: (EC042_0345) or (EC042_2857) or (EC042_1572) or (EC042_1428)
2. rxn05118
   4-aminobutanal <-> 1-pyrroline + H2O  (cytosol)

putrescine degradation I
1. putrescine aminotransferase
   putrescine + 2-oxoglutarate <-> 4-aminobutanal + L-glutamate  (cytosol)
   Genes: EC042_3366
2. gamma-aminobutyraldehyde dehydrogenase
   4-aminobutanal + NAD+ + H2O -> 4-aminobutanoate + NADH + 2 H+  (cytosol)
   Genes: (EC042_0345) or (EC042_2857) or (EC042_1572) or (EC042_1428)

putrescine degradation V
1. gamma-aminobutyraldehyde dehydrogenase
   4-aminobutanal + NAD+ + H2O -> 4-aminobutanoate + NADH + 2 H+  (cytosol)
   Genes: (EC042_0345) or (EC042_2857) or (EC042_1572) or (EC042_1428)

ammonia oxidation III
1. putative ammonia monooxygenase
   a reduced unknown two electron carrier + ammonia + dioxygen -> H2O + hydroxylamine + an oxidized unknown electron carrier  (cytosol)
   Genes: EC042_0732
2. RXN-3482
   hydroxylamine + pyruvate -> H2O + pyruvic oxime  (cytosol)

ammonia oxidation I (aerobic)
1. putative ammonia monooxygenase
   a reduced unknown two electron carrier + ammonia + dioxygen -> H2O + hydroxylamine + an oxidized unknown electron carrier  (cytosol)
   Genes: EC042_0732

adenosine nucleotides degradation III
1. AMP nucleosidase
   AMP + H2O -> D-ribofuranose 5-phosphate + adenine  (cytosol)
   Genes: EC042_2223

4-hydroxy-2(1H)-quinolone biosynthesis
1. anthranilate synthase
   chorismate + L-glutamine <-> H+ + anthranilate + L-glutamate + pyruvate  (cytosol)
   Genes: (EC042_1389) or (EC042_1390) or (EC042_2208)

acridone alkaloid biosynthesis
1. anthranilate synthase
   chorismate + L-glutamine <-> H+ + anthranilate + L-glutamate + pyruvate  (cytosol)
   Genes: (EC042_1389) or (EC042_1390) or (EC042_2208)

putrescine biosynthesis II
1. biodegradative arginine decarboxylase
   L-arginine + H+ -> agmatine + CO2  (cytosol)
   Genes: (EC042_3147) or (EC042_4483)

L-arginine degradation IV (arginine decarboxylase/agmatine deiminase pathway)
1. biodegradative arginine decarboxylase
   L-arginine + H+ -> agmatine + CO2  (cytosol)
   Genes: (EC042_3147) or (EC042_4483)

spermidine biosynthesis III
1. biodegradative arginine decarboxylase
   L-arginine + H+ -> agmatine + CO2  (cytosol)
   Genes: (EC042_3147) or (EC042_4483)
2. S-adenosylmethionine decarboxylase proenzyme [contains: S-adenosylmethionine decarboxylase beta chain; S-adenosylmethionine decarboxylase alpha chain]
   S-adenosyl-L-methionine + H+ -> CO2 + S-adenosyl 3-(methylsulfanyl)propylamine  (cytosol)
   Genes: EC042_0119

arginine dependent acid resistance
1. biodegradative arginine decarboxylase
   L-arginine + H+ -> agmatine + CO2  (cytosol)
   Genes: (EC042_3147) or (EC042_4483)

nitric oxide biosynthesis II (mammals)
1. argininosuccinate synthetase
   L-aspartate + ATP + L-citrulline -> diphosphate + AMP + H+ + L-arginino-succinate  (cytosol)
   Genes: EC042_3463
2. argininosuccinate lyase
   L-arginino-succinate <-> fumarate + L-arginine  (cytosol)
   Genes: (EC042_4393) or (EC042_4335)

parathion degradation
1. rxn03721
   parathion + H2O -> 2 H+ + diethylthiophosphate + 4-nitrophenol  (cytosol)
   Genes: (EC042_3640) or (EC042_2234)

L-asparagine biosynthesis II
1. asparagine synthetase B [glutamine-hydrolyzing]
   ATP + L-aspartate + ammonium -> diphosphate + AMP + L-asparagine + H+  (cytosol)
   Genes: (EC042_0702) or (EC042_4131)

L-asparagine biosynthesis I
1. asparagine synthetase B [glutamine-hydrolyzing]
   ATP + L-aspartate + L-glutamine + H2O -> AMP + diphosphate + L-asparagine + L-glutamate + H+  (cytosol)
   Genes: EC042_0702

L-aspartate degradation I
1. aspartate aminotransferase
   L-aspartate + 2-oxoglutarate <-> oxaloacetate + L-glutamate  (cytosol)
   Genes: (EC042_2531) or (EC042_1019) or (EC042_2598) or (EC042_1567)

L-aspartate degradation II
1. aspartate aminotransferase
   L-aspartate + 2-oxoglutarate <-> oxaloacetate + L-glutamate  (cytosol)
   Genes: (EC042_2531) or (EC042_1019) or (EC042_2598) or (EC042_1567)
2. NAD-dependent malic enzyme
   (S)-malate + NAD+ <-> H+ + oxaloacetate + NADH  (cytosol)
   Genes: (EC042_3521) or (EC042_1612) or (EC042_2451) or (EC042_0891) or (EC042_3881)

L-glutamate degradation II
1. aspartate aminotransferase
   L-aspartate + 2-oxoglutarate <-> oxaloacetate + L-glutamate  (cytosol)
   Genes: (EC042_2531) or (EC042_1019) or (EC042_2598) or (EC042_1567)
2. aspartate ammonia-lyase
   L-aspartate <-> fumarate + ammonium  (cytosol)
   Genes: EC042_4615

L-aspartate biosynthesis
1. aspartate aminotransferase
   L-aspartate + 2-oxoglutarate <-> oxaloacetate + L-glutamate  (cytosol)
   Genes: (EC042_2531) or (EC042_1019) or (EC042_2598) or (EC042_1567)

L-asparagine degradation III (mammalian)
1. L-asparaginase 2
   L-asparagine + H2O -> L-aspartate + ammonium  (cytosol)
   Genes: (EC042_1933) or (EC042_3164) or (EC042_0917)
2. aspartate aminotransferase
   L-aspartate + 2-oxoglutarate <-> oxaloacetate + L-glutamate  (cytosol)
   Genes: (EC042_2531) or (EC042_1019) or (EC042_2598) or (EC042_1567)

L-asparagine degradation I
1. L-asparaginase 2
   L-asparagine + H2O -> L-aspartate + ammonium  (cytosol)
   Genes: (EC042_1933) or (EC042_3164) or (EC042_0917)

superpathway of L-aspartate and L-asparagine biosynthesis
1. L-asparaginase 2
   L-asparagine + H2O -> L-aspartate + ammonium  (cytosol)
   Genes: (EC042_1933) or (EC042_3164) or (EC042_0917)
2. aspartate ammonia-lyase
   L-aspartate <-> fumarate + ammonium  (cytosol)
   Genes: EC042_4615

spermidine biosynthesis II
1. aspartate-semialdehyde dehydrogenase
   NADP+ + L-aspartate 4-semialdehyde + phosphate <-> L-aspartyl-4-phosphate + NADPH + H+  (cytosol)
   Genes: (EC042_2560) or (EC042_3700)
2. bifunctional aspartokinase/homoserine dehydrogenase II]
   L-aspartate + ATP -> L-aspartyl-4-phosphate + ADP  (cytosol)
   Genes: (EC042_0001) or (EC042_4393) or (EC042_4314) or (EC042_2660)

L-methionine biosynthesis IV
1. aspartate-semialdehyde dehydrogenase
   NADP+ + L-aspartate 4-semialdehyde + phosphate <-> L-aspartyl-4-phosphate + NADPH + H+  (cytosol)
   Genes: (EC042_2560) or (EC042_3700)
2. bifunctional aspartokinase/homoserine dehydrogenase II]
   L-aspartate + ATP -> L-aspartyl-4-phosphate + ADP  (cytosol)
   Genes: (EC042_0001) or (EC042_4393) or (EC042_4314) or (EC042_2660)

platensimycin biosynthesis
1. aspartate-semialdehyde dehydrogenase
   NADP+ + L-aspartate 4-semialdehyde + phosphate <-> L-aspartyl-4-phosphate + NADPH + H+  (cytosol)
   Genes: (EC042_2560) or (EC042_3700)
2. bifunctional aspartokinase/homoserine dehydrogenase II]
   L-aspartate + ATP -> L-aspartyl-4-phosphate + ADP  (cytosol)
   Genes: (EC042_0001) or (EC042_4393) or (EC042_4314) or (EC042_2660)

norspermidine biosynthesis
1. aspartate-semialdehyde dehydrogenase
   NADP+ + L-aspartate 4-semialdehyde + phosphate <-> L-aspartyl-4-phosphate + NADPH + H+  (cytosol)
   Genes: (EC042_2560) or (EC042_3700)
2. bifunctional aspartokinase/homoserine dehydrogenase II]
   L-aspartate + ATP -> L-aspartyl-4-phosphate + ADP  (cytosol)
   Genes: (EC042_0001) or (EC042_4393) or (EC042_4314) or (EC042_2660)

grixazone biosynthesis
1. aspartate-semialdehyde dehydrogenase
   NADP+ + L-aspartate 4-semialdehyde + phosphate <-> L-aspartyl-4-phosphate + NADPH + H+  (cytosol)
   Genes: (EC042_2560) or (EC042_3700)
2. bifunctional aspartokinase/homoserine dehydrogenase II]
   L-aspartate + ATP -> L-aspartyl-4-phosphate + ADP  (cytosol)
   Genes: (EC042_0001) or (EC042_4393) or (EC042_4314) or (EC042_2660)

3-dehydroquinate biosynthesis II (archaea)
1. aspartate-semialdehyde dehydrogenase
   NADP+ + L-aspartate 4-semialdehyde + phosphate <-> L-aspartyl-4-phosphate + NADPH + H+  (cytosol)
   Genes: (EC042_2560) or (EC042_3700)
2. bifunctional aspartokinase/homoserine dehydrogenase II]
   L-aspartate + ATP -> L-aspartyl-4-phosphate + ADP  (cytosol)
   Genes: (EC042_0001) or (EC042_4393) or (EC042_4314) or (EC042_2660)

ectoine biosynthesis
1. aspartate-semialdehyde dehydrogenase
   NADP+ + L-aspartate 4-semialdehyde + phosphate <-> L-aspartyl-4-phosphate + NADPH + H+  (cytosol)
   Genes: (EC042_2560) or (EC042_3700)
2. bifunctional aspartokinase/homoserine dehydrogenase II]
   L-aspartate + ATP -> L-aspartyl-4-phosphate + ADP  (cytosol)
   Genes: (EC042_0001) or (EC042_4393) or (EC042_4314) or (EC042_2660)

beta-alanine biosynthesis III
1. aspartate L-decarboxylase
   H+ + L-aspartate -> β-alanine + CO2  (cytosol)
   Genes: EC042_0130

ATP biosynthesis
1. flagellum-specific ATP synthase
   ATP [cytosol] + H2O [cytosol] + 3 H+ [cytosol] <-> ADP [cytosol] + phosphate [cytosol] + 4 H+ [extracellular]
   Genes: (EC042_0257 and EC042_3069 and EC042_2100) or (EC042_4124) or (EC042_4126) or (EC042_4119) or (EC042_4125) or (EC042_4123) or (EC042_4122) or (EC042_4118) or (EC042_4120) or (EC042_4121) or (EC042_0257 and EC042_3069) or (EC042_0750) or (EC042_2736) or (EC042_0765)

glycine betaine biosynthesis III (plants)
1. RXN-6268
   betaine aldehyde hydrate <-> betaine aldehyde + H2O  (cytosol)
2. betaine aldehyde dehydrogenase
   betaine aldehyde + H2O + NAD+ <-> 2 H+ + glycine betaine + NADH  (cytosol)
   Genes: (EC042_0345) or (EC042_1572)

choline degradation IV
1. RXN-6268
   betaine aldehyde hydrate <-> betaine aldehyde + H2O  (cytosol)
2. betaine aldehyde dehydrogenase
   betaine aldehyde + H2O + NAD+ <-> 2 H+ + glycine betaine + NADH  (cytosol)
   Genes: (EC042_0345) or (EC042_1572)

glycine betaine biosynthesis II (Gram-positive bacteria)
1. betaine aldehyde dehydrogenase
   betaine aldehyde + H2O + NAD+ <-> 2 H+ + glycine betaine + NADH  (cytosol)
   Genes: (EC042_0345) or (EC042_1572)

choline degradation I
1. choline dehydrogenase
   choline + an oxidized unknown electron carrier <-> betaine aldehyde + a reduced unknown two electron carrier  (cytosol)
   Genes: EC042_0344
2. betaine aldehyde dehydrogenase
   betaine aldehyde + H2O + NAD+ <-> 2 H+ + glycine betaine + NADH  (cytosol)
   Genes: (EC042_0345) or (EC042_1572)

glycine betaine biosynthesis I (Gram-negative bacteria)
1. choline dehydrogenase
   choline + an oxidized unknown electron carrier <-> betaine aldehyde + a reduced unknown two electron carrier  (cytosol)
   Genes: EC042_0344
2. betaine aldehyde dehydrogenase
   betaine aldehyde + H2O + NAD+ <-> 2 H+ + glycine betaine + NADH  (cytosol)
   Genes: (EC042_0345) or (EC042_1572)

lactose degradation III
1. Lactase
   lactose + H2O -> β-D-galactopyranose + D-glucopyranose  (cytosol)
   Genes: EC042_0381

anteiso-branched-chain fatty acid biosynthesis
1. branched-chain amino-acid aminotransferase
   L-isoleucine + 2-oxoglutarate <-> L-glutamate + (3S)-3-methyl-2-oxopentanoate  (cytosol)
   Genes: EC042_4148

PWY-8184
1. branched-chain amino-acid aminotransferase
   L-isoleucine + 2-oxoglutarate <-> L-glutamate + (3S)-3-methyl-2-oxopentanoate  (cytosol)
   Genes: EC042_4148
2. RXN-19503
   (3S)-3-methyl-2-oxopentanoate + CoA + 2 an oxidized ferredoxin [iron-sulfur] cluster <-> (2S)-2-methylbutanoyl-CoA + CO2 + 2 a reduced ferredoxin [iron-sulfur] cluster + H+  (cytosol)
   Genes: EC042_2449

L-isoleucine degradation II
1. branched-chain amino-acid aminotransferase
   L-isoleucine + 2-oxoglutarate <-> L-glutamate + (3S)-3-methyl-2-oxopentanoate  (cytosol)
   Genes: EC042_4148

L-isoleucine degradation I
1. branched-chain amino-acid aminotransferase
   L-isoleucine + 2-oxoglutarate <-> L-glutamate + (3S)-3-methyl-2-oxopentanoate  (cytosol)
   Genes: EC042_4148
2. Propanoyl-CoA:acetyl-CoA C-acyltransferase
   2-methylacetoacetyl-CoA + CoA <-> propanoyl-CoA + acetyl-CoA  (cytosol)
   Genes: (EC042_2465) or (EC042_4223) or (EC042_2582)

L-leucine degradation III
1. branched-chain amino-acid aminotransferase
   L-leucine + 2-oxoglutarate <-> L-glutamate + 4-methyl-2-oxopentanoate  (cytosol)
   Genes: EC042_4148

odd iso-branched-chain fatty acid biosynthesis
1. branched-chain amino-acid aminotransferase
   L-leucine + 2-oxoglutarate <-> L-glutamate + 4-methyl-2-oxopentanoate  (cytosol)
   Genes: EC042_4148

L-leucine degradation IV (Stickland reaction)
1. branched-chain amino-acid aminotransferase
   L-leucine + 2-oxoglutarate <-> L-glutamate + 4-methyl-2-oxopentanoate  (cytosol)
   Genes: EC042_4148

L-leucine degradation V (oxidative Stickland reaction)
1. branched-chain amino-acid aminotransferase
   L-leucine + 2-oxoglutarate <-> L-glutamate + 4-methyl-2-oxopentanoate  (cytosol)
   Genes: EC042_4148
2. RXN-19534
   CoA + 4-methyl-2-oxopentanoate + 2 an oxidized ferredoxin [iron-sulfur] cluster <-> 3-methylbutanoyl-CoA + 2 a reduced ferredoxin [iron-sulfur] cluster + CO2 + H+  (cytosol)
   Genes: EC042_2449

L-leucine degradation I
1. branched-chain amino-acid aminotransferase
   L-leucine + 2-oxoglutarate <-> L-glutamate + 4-methyl-2-oxopentanoate  (cytosol)
   Genes: EC042_4148
2. 3-methylbutanoyl-CoA:(acceptor) oxidoreductase
   3-methylbutanoyl-CoA + an oxidized electron-transfer flavoprotein + H+ -> 3-methylcrotonyl-CoA + a reduced electron-transfer flavoprotein  (cytosol)
   Genes: EC042_4667

L-alanine biosynthesis I
1. branched-chain amino-acid aminotransferase
   L-valine + 2-oxoglutarate <-> L-glutamate + 3-methyl-2-oxobutanoate  (cytosol)
   Genes: EC042_4148
2. valine--pyruvate aminotransferase
   L-valine + pyruvate <-> L-alanine + 3-methyl-2-oxobutanoate  (cytosol)
   Genes: EC042_3878

L-valine degradation II
1. branched-chain amino-acid aminotransferase
   L-valine + 2-oxoglutarate <-> L-glutamate + 3-methyl-2-oxobutanoate  (cytosol)
   Genes: EC042_4148

even iso-branched-chain fatty acid biosynthesis
1. branched-chain amino-acid aminotransferase
   L-valine + 2-oxoglutarate <-> L-glutamate + 3-methyl-2-oxobutanoate  (cytosol)
   Genes: EC042_4148

3-chlorocatechol degradation II (ortho)
1. putative carboxymethylenebutenolidase
   cis-dienelactone + H2O -> 2-maleylacetate + H+  (cytosol)
   Genes: EC042_4210

4-chlorocatechol degradation
1. putative carboxymethylenebutenolidase
   cis-dienelactone + H2O -> 2-maleylacetate + H+  (cytosol)
   Genes: EC042_4210

D-carnitine degradation II
1. CARNRACE-RXN
   D-carnitine <-> L-carnitine  (cytosol)
   Genes: EC042_0038

methanol oxidation to formaldehyde IV
1. (catalase-peroxidase (hydroperoxidase I)
   2 hydrogen peroxide -> 2 H2O + dioxygen  (cytosol)
   Genes: (EC042_1897) or (EC042_4318)

superoxide radicals degradation
1. (catalase-peroxidase (hydroperoxidase I)
   2 hydrogen peroxide -> 2 H2O + dioxygen  (cytosol)
   Genes: (EC042_1897) or (EC042_4318)
2. superoxide dismutase
   2 H+ + 2 superoxide -> hydrogen peroxide + dioxygen  (cytosol)
   Genes: (EC042_1825) or (EC042_4281) or (EC042_1816)

CMP phosphorylation
1. cytidylate kinase
   ATP + CMP <-> ADP + CDP  (cytosol)
   Genes: EC042_1000
2. ATP:nucleoside-diphosphate phosphatransferase
   CDP + ATP -> CTP + ADP  (cytosol)
   Genes: predicted_LF82_1474_vs_FN554766.1;predicted_SF2564_vs_FN554766.1;predicted_EcHS_A2669_vs_FN554766.1;predicted_c3041_vs_FN554766.1;predicted_ECIAI1_2570_vs_FN554766.1;predicted_UTI89_C2840_vs_FN554766.1

cellulose biosynthesis
1. cyclic di-GMP-binding protein (cellulose synthase regulator
   UDP-α-D-glucose + cellulose -> cellulose + UDP  (cytosol)
   Genes: (EC042_3832) or (EC042_3833) or (EC042_3830)

L-tyrosine biosynthesis II
1. P-protein [includes: chorismate mutase; prephenate dehydratase]
   chorismate <-> prephenate  (cytosol)
   Genes: (EC042_2799) or (EC042_2800)

L-tyrosine biosynthesis III
1. P-protein [includes: chorismate mutase; prephenate dehydratase]
   chorismate <-> prephenate  (cytosol)
   Genes: (EC042_2799) or (EC042_2800)

bacilysin biosynthesis
1. P-protein [includes: chorismate mutase; prephenate dehydratase]
   chorismate <-> prephenate  (cytosol)
   Genes: (EC042_2799) or (EC042_2800)

salinosporamide A biosynthesis
1. P-protein [includes: chorismate mutase; prephenate dehydratase]
   chorismate <-> prephenate  (cytosol)
   Genes: (EC042_2799) or (EC042_2800)

L-phenylalanine biosynthesis II
1. P-protein [includes: chorismate mutase; prephenate dehydratase]
   chorismate <-> prephenate  (cytosol)
   Genes: (EC042_2799) or (EC042_2800)

citrate degradation
1. citrate lyase
   a citryl-holo [citrate lyase acyl-carrier protein] -> oxaloacetate + an acetyl-holo [citrate lyase acyl-carrier protein] + H+  (cytosol)
   Genes: (EC042_0652) or (EC042_0653) or (EC042_0653A)
2. citrate lyase
   citrate + an acetyl-holo [citrate lyase acyl-carrier protein] + H+ -> a citryl-holo [citrate lyase acyl-carrier protein] + acetate  (cytosol)
   Genes: (EC042_0652) or (EC042_0653A) or (EC042_0653)

cobalamin salvage (eukaryotic)
1. RXN-19334
   2 cob(II)alamin-[corrinoid adenosyltranferase] + a [reduced flavoprotein] -> 2 cob(I)alamin-[corrinoid adenosyltranferase] + an [oxidized flavoprotein] + 2 H+  (cytosol)
2. ethanolamine utilization cobalamin adenosyltransferase
   cob(I)alamin-[corrinoid adenosyltranferase] + ATP -> adenosylcob(III)alamin-[corrinoid adenosyltranferase] + triphosphate  (cytosol)
   Genes: (EC042_0748 and EC042_1395) or (EC042_2658)

adenosylcobalamin biosynthesis from adenosylcobinamide-GDP II
1. cobalamin synthase
   adenosylcobinamide-GDP + α-ribazole 5'-phosphate -> adenosylcobalamin 5'-phosphate + GMP + H+  (cytosol)
   Genes: EC042_2230
2. alpha-ribazole phosphatase
   adenosylcobalamin 5'-phosphate + H2O -> adenosylcobalamin + phosphate  (cytosol)
   Genes: EC042_0673

adenosylcobinamide-GDP biosynthesis from cobyrinate a,c-diamide
1. bifunctional adenosylcobalamin biosynthesis protein [includes adenosylcobinamide kinase; adenosylcobinamide-phosphate guanylyltransferase]
   H+ + adenosyl-cobinamide phosphate + GTP -> adenosylcobinamide-GDP + diphosphate  (cytosol)
   Genes: EC042_2231
2. flavodoxin 1
   a [reduced flavoprotein] + 2 cob(II)yrinate a,c-diamide-[corrinoid adenosyltranferase] -> an [oxidized flavoprotein] + 2 cob(I)yrinate a,c-diamide-[corrinoid adenosyltranferase] + 2 H+  (cytosol)
   Genes: EC042_0712

UTP and CTP dephosphorylation II
1. CTP synthetase
   ATP + L-glutamine + UTP + H2O -> 2 H+ + ADP + phosphate + CTP + L-glutamate  (cytosol)
   Genes: EC042_2979

starch degradation IV
1. cyclodextrinase
   H2O + a cyclodextrin -> a maltodextrin  (cytosol)
   Genes: EC042_0435

starch degradation III
1. cyclodextrinase
   H2O + a cyclodextrin -> a maltodextrin  (cytosol)
   Genes: EC042_0435
2. phosphoglucomutase
   α-D-glucopyranose 1-phosphate <-> D-glucopyranose 6-phosphate  (cytosol)
   Genes: (EC042_0716) or (EC042_3467 and EC042_2275)

homocysteine and cysteine interconversion
1. cystathionine gamma-synthase
   O-succinyl-L-homoserine + L-cysteine <-> L-cystathionine + H+ + succinate  (cytosol)
   Genes: EC042_4313
2. cystathionine beta-lyase
   L-cystathionine + H2O -> L-homocysteine + pyruvate + ammonium  (cytosol)
   Genes: (EC042_3297) or (EC042_1790)

pyrimidine nucleobases salvage II
1. cytosine deaminase
   cytosine + H+ + H2O -> uracil + ammonium  (cytosol)
   Genes: EC042_0374

pyrimidine ribonucleosides salvage III
1. nonspecific ribonucleoside hydrolase (purine/pyrimidine ribonucleoside hydrolase)
   cytidine + H2O -> D-ribofuranose + cytosine  (cytosol)
   Genes: (EC042_0686) or (EC042_2395) or (EC042_0032)
2. cytosine deaminase
   cytosine + H+ + H2O -> uracil + ammonium  (cytosol)
   Genes: EC042_0374

pyrimidine ribonucleosides salvage II
1. cytidine deaminase
   H+ + cytidine + H2O -> uridine + ammonium  (cytosol)
   Genes: (EC042_2375) or (EC042_2763)
2. nonspecific ribonucleoside hydrolase (purine/pyrimidine ribonucleoside hydrolase)
   uridine + H2O -> D-ribofuranose + uracil  (cytosol)
   Genes: (EC042_0686) or (EC042_0032) or (EC042_2395)

pyrimidine ribonucleosides degradation
1. cytidine deaminase
   H+ + cytidine + H2O -> uridine + ammonium  (cytosol)
   Genes: (EC042_2375) or (EC042_2763)
2. uridine phosphorylase
   phosphate + uridine <-> α-D-ribose-1-phosphate + uracil  (cytosol)
   Genes: (EC042_4211) or (EC042_4656)

Fe(II) oxidation
1. CYTOCHROME-C-OXIDASE-RXN
   8 H+ [cytosol] + dioxygen [cytosol] + 4 a reduced c-type cytochrome [extracellular] -> 2 H2O [cytosol] + 4 an oxidized c-type cytochrome [extracellular] + 4 H+ [extracellular]
   Genes: (EC042_1393) or (EC042_4838) or (EC042_2619) or (EC042_2943) or (EC042_1923)
2. NADH dehydrogenase
   5 H+ [cytosol] + a ubiquinone [cytosol] + NADH [cytosol] <-> 4 H+ [extracellular] + NAD+ [cytosol] + an ubiquinol [cytosol]
   Genes: (EC042_2526) or (EC042_2523) or (EC042_2524) or (EC042_2518) or (EC042_2517) or (EC042_2520) or (EC042_2529) or (EC042_2522) or (EC042_4104) or (EC042_2519) or (EC042_1179) or (EC042_2521) or (EC042_2528) or (EC042_2527) or (EC042_2525) or (EC042_0961) or (EC042_1164) or (EC042_3266)

arsenite to oxygen electron transfer (via azurin)
1. CYTOCHROME-C-OXIDASE-RXN
   8 H+ [cytosol] + dioxygen [cytosol] + 4 a reduced c-type cytochrome [extracellular] -> 2 H2O [cytosol] + 4 an oxidized c-type cytochrome [extracellular] + 4 H+ [extracellular]
   Genes: (EC042_1393) or (EC042_4838) or (EC042_2619) or (EC042_2943) or (EC042_1923)

arsenite oxidation I (respiratory)
1. CYTOCHROME-C-OXIDASE-RXN
   8 H+ [cytosol] + dioxygen [cytosol] + 4 a reduced c-type cytochrome [extracellular] -> 2 H2O [cytosol] + 4 an oxidized c-type cytochrome [extracellular] + 4 H+ [extracellular]
   Genes: (EC042_1393) or (EC042_4838) or (EC042_2619) or (EC042_2943) or (EC042_1923)

methylglyoxal degradation VI
1. (R)-lactate:ferricytochrome-c 2-oxidoreductase
   (R)-lactate + 2 an oxidized c-type cytochrome -> pyruvate + 2 a reduced c-type cytochrome + 2 H+  (cytosol)
   Genes: EC042_1854
2. lactaldehyde reductase (propanediol oxidoreductase)
   (R)-lactaldehyde + NADH + H+ -> (R)-propane-1,2-diol + NAD+  (cytosol)
   Genes: EC042_2997

purine deoxyribonucleosides salvage
1. ATP:nucleoside-diphosphate phosphatransferase
   dADP + ATP -> dATP + ADP  (cytosol)
   Genes: predicted_LF82_1474_vs_FN554766.1;predicted_SF2564_vs_FN554766.1;predicted_EcHS_A2669_vs_FN554766.1;predicted_c3041_vs_FN554766.1;predicted_ECIAI1_2570_vs_FN554766.1;predicted_UTI89_C2840_vs_FN554766.1
2. ATP:nucleoside-diphosphate phosphatransferase
   dGDP + ATP -> dGTP + ADP  (cytosol)
   Genes: predicted_LF82_1474_vs_FN554766.1;predicted_SF2564_vs_FN554766.1;predicted_EcHS_A2669_vs_FN554766.1;predicted_c3041_vs_FN554766.1;predicted_ECIAI1_2570_vs_FN554766.1;predicted_UTI89_C2840_vs_FN554766.1

D-arabinose degradation II
1. L-fucose isomerase
   D-Arabinose <-> D-ribulose  (cytosol)
   Genes: EC042_3001

L-glucose degradation
1. 2-dehydro-3-deoxygalactonokinase
   2-dehydro-3-deoxy-D-galactonate + ATP -> H+ + 2-dehydro-3-deoxy-D-galactonate 6-phosphate + ADP  (cytosol)
   Genes: EC042_4050
2. 2-dehydro-3-deoxy-6-phosphogalactonate aldolase
   2-dehydro-3-deoxy-D-galactonate 6-phosphate <-> D-glyceraldehyde 3-phosphate + pyruvate  (cytosol)
   Genes: (EC042_4049) or (EC042_4048)

alginate degradation
1. 2-dehydro-3-deoxygluconokinase
   2-dehydro-3-deoxy-D-gluconate + ATP -> H+ + 2-dehydro-3-deoxy-D-gluconate 6-phosphate + ADP  (cytosol)
   Genes: (EC042_1938) or (EC042_3821)

guanosine deoxyribonucleotides de novo biosynthesis I
1. ribonucleoside-diphosphate reductase 1
   GDP + a reduced thioredoxin -> dGDP + an oxidized thioredoxin + H2O  (cytosol)
   Genes: (EC042_2873) or (EC042_2874) or (EC042_2474) or (EC042_2475) or (EC042_2982)
2. ATP:nucleoside-diphosphate phosphatransferase
   dGDP + ATP -> dGTP + ADP  (cytosol)
   Genes: predicted_LF82_1474_vs_FN554766.1;predicted_SF2564_vs_FN554766.1;predicted_EcHS_A2669_vs_FN554766.1;predicted_c3041_vs_FN554766.1;predicted_ECIAI1_2570_vs_FN554766.1;predicted_UTI89_C2840_vs_FN554766.1

vibriobactin biosynthesis
1. enterobactin synthetase
   ATP + 2,3-dihydroxybenzoate + H+ -> (2,3-dihydroxybenzoyl)adenylate + diphosphate  (cytosol)
   Genes: (EC042_0632) or (EC042_0624) or (EC042_0620) or (EC042_0633) or (EC042_2217)
2. enterobactin synthetase component E [includes: 2,3-dihydroxybenzoate-AMP ligase; S-dihydroxybenzoyltransferase]
   (2,3-dihydroxybenzoyl)adenylate + a holo-[VibB aryl-carrier protein] -> AMP + H+ + a 2,3-dihydroxybenzoyl-[VibB]  (cytosol)
   Genes: EC042_0632

anguibactin biosynthesis
1. enterobactin synthetase
   ATP + 2,3-dihydroxybenzoate + H+ -> (2,3-dihydroxybenzoyl)adenylate + diphosphate  (cytosol)
   Genes: (EC042_0632) or (EC042_0624) or (EC042_0620) or (EC042_0633) or (EC042_2217)
2. enterobactin synthetase component E [includes: 2,3-dihydroxybenzoate-AMP ligase; S-dihydroxybenzoyltransferase]
   (2,3-dihydroxybenzoyl)adenylate + an aryl-carrier protein -> a 2,3-dihydroxybenzoyl-[aryl-carrier protein] + AMP + H+  (cytosol)
   Genes: EC042_0632

acinetobactin biosynthesis
1. enterobactin synthetase
   ATP + 2,3-dihydroxybenzoate + H+ -> (2,3-dihydroxybenzoyl)adenylate + diphosphate  (cytosol)
   Genes: (EC042_0632) or (EC042_0624) or (EC042_0620) or (EC042_0633) or (EC042_2217)
2. enterobactin synthetase component E [includes: 2,3-dihydroxybenzoate-AMP ligase; S-dihydroxybenzoyltransferase]
   (2,3-dihydroxybenzoyl)adenylate + an aryl-carrier protein -> a 2,3-dihydroxybenzoyl-[aryl-carrier protein] + AMP + H+  (cytosol)
   Genes: EC042_0632

bacillibactin biosynthesis
1. enterobactin synthetase
   ATP + 2,3-dihydroxybenzoate + H+ -> (2,3-dihydroxybenzoyl)adenylate + diphosphate  (cytosol)
   Genes: (EC042_0632) or (EC042_0624) or (EC042_0620) or (EC042_0633) or (EC042_2217)
2. enterobactin synthetase component E [includes: 2,3-dihydroxybenzoate-AMP ligase; S-dihydroxybenzoyltransferase]
   (2,3-dihydroxybenzoyl)adenylate + a holo-[DhbB aryl-carrier protein] -> a 2,3-dihydroxybenzoyl-[DhbB aryl-carrier protein] + AMP + H+  (cytosol)
   Genes: EC042_0632